Cardiolipin Biosynthesis CL(i-14:0/20:0/21:0/i-21:0) (PW248034)

Organism: Homo sapiens
Category: Metabolic

Description:
Cardiolipin (CL) is an important component of the inner mitochondrial membrane where it constitutes about 20% of the total lipid composition. It is essential for the optimal function of numerous enzymes that are involved in mitochondrial energy metabolism (Wikipedia). Cardiolipin biosynthesis occurs mainly in the mitochondria, but there also exists an alternative synthesis route for CDP-diacylglycerol that takes place in the endoplasmic reticulum. This second route may supplement this pathway. All membrane-localized enzymes are coloured dark green in the image. First, dihydroxyacetone phosphate (or glycerone phosphate) from glycolysis is used by the cytosolic enzyme glycerol-3-phosphate dehydrogenase [NAD(+)] to synthesize sn-glycerol 3-phosphate. Second, the mitochondrial outer membrane enzyme glycerol-3-phosphate acyltransferase esterifies an acyl-group to the sn-1 position of sn-glycerol 3-phosphate to form 1-acyl-sn-glycerol 3-phosphate (lysophosphatidic acid or LPA). Third, the enzyme 1-acyl-sn-glycerol-3-phosphate acyltransferase converts LPA into phosphatidic acid (PA or 1,2-diacyl-sn-glycerol 3-phosphate) by esterifying an acyl-group to the sn-2 position of the glycerol backbone. PA is then transferred to the inner mitochondrial membrane to continue cardiolipin synthesis. Fourth, magnesium-dependent phosphatidate cytidylyltransferase catalyzes the conversion of PA into CDP-diacylglycerol. Fifth, CDP-diacylglycerol--glycerol-3-phosphate 3-phosphatidyltransferase synthesizes phosphatidylglycerophosphate (PGP). Sixth, phosphatidylglycerophosphatase and protein-tyrosine phosphatase dephosphorylates PGP to form phosphatidylglycerol (PG). Last, cardiolipin synthase catalyzes the synthesis of cardiolipin by transferring a phosphatidyl group from a second CDP-diacylglycerol to PG. It requires a divalent metal cation cofactor.

Proteins:
Glycerol-3-phosphate dehydrogenase [NAD(+)], cytoplasmic (GPD1, P21695); 1-Acyl-sn-glycerol-3-phosphate acyltransferase epsilon (AGPAT5, Q9NUQ2); Phosphatidate cytidylyltransferase 2 (CDS2, O95674); CDP-diacylglycerol--glycerol-3-phosphate 3-phosphatidyltransferase, mitochondrial (PGS1, Q32NB8); Phosphatidylglycerophosphatase and protein-tyrosine phosphatase 1 (PTPMT1, Q8WUK0); Cardiolipin synthase (CRLS1, Q9UJA2); Glycerol-3-phosphate acyltransferase

Genes in the diagram:
GPAM

Metabolites:
Coenzyme A; Cytidine monophosphate; Cytidine triphosphate; Dihydroxyacetone phosphate; Eicosanoyl-CoA; Glycerol 3-phosphate; Hydrogen Ion; Isotetradecanoyl-CoA; LysoPA(i-14:0/0:0); NAD; NADH; PG(16:0/16:0); Phosphate; Pyrophosphate; Water

Reactions among these elements:
1. Dihydroxyacetone phosphate + NADH => Glycerol 3-phosphate + NAD; catalysed by Glycerol-3-phosphate dehydrogenase [NAD(+)], cytoplasmic (GPD1)
2. Isotetradecanoyl-CoA + Glycerol 3-phosphate => Coenzyme A + LysoPA(i-14:0/0:0); catalysed by Glycerol-3-phosphate acyltransferase (GPAM)

References:
PMID 16678169, PMID 21173190, PMID 22409430, PMID 18238778, PMID 16460752